De Novo Triacylglycerol Biosynthesis TG(i-17:0/20:3(8Z,11Z,14Z)/20:4(5Z,8Z,11Z,14Z)) (SMP0086031, PW087050)

Organism: Caenorhabditis elegans
Category: Metabolic

Description
A triglyceride (TG, triacylglycerol, TAG, or triacylglyceride) is an ester derived from glycerol and three fatty acids. Triglycerides are the main constituents of body fat in humans and other animals, as well as vegetable fat (Wikipedia). De novo biosynthesis of triglycerides is also known as the phosphatidic acid pathway. All membrane-localized enzymes are coloured dark green in the image. First, dihydroxyacetone phosphate (or glycerone phosphate) from glycolysis is used by the cytoplasmic enzyme glycerol-3-phosphate dehydrogenase [NAD(+)] to synthesize sn-glycerol 3-phosphate. Second, the mitochondrial outer membrane enzyme glycerol-3-phosphate acyltransferase esterifies an acyl-group to the sn-1 position of sn-glycerol 3-phosphate to form 1-acyl-sn-glycerol 3-phosphate (lysophosphatidic acid or LPA). The next three steps are localized to the endoplasmic reticulum membrane. The enzyme 1-acyl-sn-glycerol-3-phosphate acyltransferase converts LPA into phosphatidic acid (1,2-diacyl-sn-glycerol 3-phosphate) by esterifying an acyl-group to the sn-2 position of the glycerol backbone. Next, phosphatidate phosphatase catalyzes the conversion of phosphatidic acid into diacylglycerol. Last, the enzyme diacylglycerol O-acyltransferase synthesizes triacylglycerol from diacylglycerol and a fatty acyl-CoA.

Proteins
Probable glycerol-3-phosphate dehydrogenase 2 (gpdh-2, P34517); O-acyltransferase (mboa-2, Q9NCE1); LiPIN (Mammalian lipodystrophy associated) homolog (lpin-1, Q9XXT5); Putative 1-acyl-sn-glycerol-3-phosphate acyltransferase acl-1 (acl-1, Q93841); Probable glycerol-3-phosphate acyltransferase, mitochondrial (acl-6, Q22949)

Metabolites
Arachidonyl-CoA; Coenzyme A; DG(i-17:0/20:3(8Z,11Z,14Z)/0:0); Dihomo-gamma-Linolenoyl-CoA; Dihydroxyacetone phosphate; Glycerol 3-phosphate; Hydrogen Ion; Isoheptadecanoyl-CoA; LPA(i-17:0/0:0); NAD; NADH; PA(i-17:0/20:3(8Z,11Z,14Z)); Phosphate; TG(i-17:0/20:3(8Z,11Z,14Z)/20:4(5Z,8Z,11Z,14Z)); Water

Steps
1. NADH + Dihydroxyacetone phosphate + Hydrogen Ion => NAD + Glycerol 3-phosphate; catalysed by Glycerol-3-phosphate dehydrogenase [NAD(+)], cytoplasmic (gpdh-2)
2. Isoheptadecanoyl-CoA + Glycerol 3-phosphate => Coenzyme A + LPA(i-17:0/0:0); catalysed by Probable glycerol-3-phosphate acyltransferase, mitochondrial (acl-6)
3. Transport: LPA(i-17:0/0:0) [Mitochondrial Outer Membrane] => LPA(i-17:0/0:0) [Endoplasmic Reticulum Membrane]
4. LPA(i-17:0/0:0) + Dihomo-gamma-Linolenoyl-CoA => Coenzyme A + PA(i-17:0/20:3(8Z,11Z,14Z)); catalysed by Putative 1-acyl-sn-glycerol-3-phosphate acyltransferase acl-1 (acl-1)
5. Water + PA(i-17:0/20:3(8Z,11Z,14Z)) => DG(i-17:0/20:3(8Z,11Z,14Z)/0:0) + Phosphate; catalysed by LiPIN (Mammalian lipodystrophy associated) homolog (lpin-1)
6. DG(i-17:0/20:3(8Z,11Z,14Z)/0:0) + Arachidonyl-CoA => Coenzyme A + TG(i-17:0/20:3(8Z,11Z,14Z)/20:4(5Z,8Z,11Z,14Z)); catalysed by O-acyltransferase (mboa-2)

Linked pathways
Glycolysis via Dihydroxyacetone phosphate